Pathway: Teichoic acid biosynthesis - Xanthomonas citri pv. citri NT17
KEGG pathway xcn00552
Organism: Xanthomonas citri pv. citri NT17 (Prokaryotes > Bacteria > other Gammaproteobacteria > Xanthomonas)
The steps and any description are KEGG's general ones. This genome's genes are matched to them by orthology.
Class: Metabolism > Glycan biosynthesis and metabolism

[Reactions]
- di-trans,poly-cis-Undecaprenyl diphosphate => di-trans,poly-cis-Undecaprenyl phosphate. di-trans,poly-cis-Undecaprenyl diphosphate + H2O <=> di-trans,poly-cis-Undecaprenyl phosphate + Orthophosphate (R05627, EC 3.6.1.27). Catalysed by undecaprenyl-diphosphatase: J169_00316; undecaprenyl-diphosphatase: J169_01160.
- N-Acetyl-alpha-D-glucosaminyl-diphospho-ditrans,octacis-undecaprenol + UDP-N-acetyl-D-mannosamine => N-Acetyl-beta-D-mannosaminyl-(1->4)-N-acetyl-alpha-D-glucosaminyl-diphospho-ditrans,octacis-undecaprenol. UDP-N-acetyl-D-mannosamine + N-Acetyl-alpha-D-glucosaminyl-diphospho-ditrans,octacis-undecaprenol <=> N-Acetyl-beta-D-mannosaminyl-(1->4)-N-acetyl-alpha-D-glucosaminyl-diphospho-ditrans,octacis-undecaprenol + UDP (R06129, EC 2.4.1.187). Catalysed by N-acetylglucosaminyldiphosphoundecaprenol N-acetyl-beta-D-mannosaminyltransferase: J169_00154.
